One subsystem of Path2Models BMID000000140454, a genome-scale metabolic model of Bradyrhizobium japonicum (strain USDA 110): 1 reaction and 3 genes.
The model assigns no subsystems; reactions are grouped by the KEGG pathway of their KEGG reaction, so a group may be only a fragment of its pathway. Arrows are two-way because the pipeline did not curate directions.

1. dTDPglucose 4,6-hydro-lyase, EC 4.2.1.46
   H2O + dTDP-4-dehydro-6-deoxy-alpha-D-glucose <=> dTDP-alpha-D-glucose  (intracellular)
   Genes: blr6004 or MetaCyc_GJEJ_6051_MONOMER or MetaCyc_GJEJ_5463_MONOMER

Subsystem: Polyketide sugar unit biosynthesis